A KEGG organism pathway
Organism: Helicobacter pylori XZ274 (Prokaryotes > Bacteria > Campylobacterota > Helicobacter)
Projected from a reference pathway through KEGG orthologs, so not all of it need apply to this organism.

## Reactions
* 2-Hydroxymuconate <=> gamma-Oxalocrotonate (R03966, EC 5.3.2.6). Catalysed by 4-oxalocrotonate tautomerase: MWE_1079.
* Acetoacetyl-CoA => Acetyl-CoA. 2 Acetyl-CoA <=> CoA + Acetoacetyl-CoA (R00238, EC 2.3.1.9). Catalysed by acetyl-CoA C-acetyltransferase: MWE_0816.

This pathway is Benzoate degradation - Helicobacter pylori XZ274.
KEGG pathway hey00362
Class: Metabolism > Xenobiotics biodegradation and metabolism
